# De Novo Triacylglycerol Biosynthesis TG(18:3(9Z,12Z,15Z)/20:0/20:5(5Z,8Z,11Z,14Z,17Z)) (SMP0075865, PW076881)

Organism: Bos taurus
Category: Metabolic
Propagated by homology from PW026523

## Description
A triglyceride (TG, triacylglycerol, TAG, or triacylglyceride) is an ester derived from glycerol and three fatty acids. Triglycerides are the main constituents of body fat in humans and other animals, as well as vegetable fat. They are also present in the blood to enable the bidirectional transference of adipose fat and blood glucose from the liver, and are a major component of human skin oils (Wikipedia). De novo biosynthesis of triglycerides is also known as the phosphatidic acid pathway, and it is mainly associated with the liver and adipose tissue. All membrane-localized enzymes are coloured dark green in the image. First, dihydroxyacetone phosphate (or glycerone phosphate) from glycolysis is used by the cytosolic enzyme glycerol-3-phosphate dehydrogenase [NAD(+)] to synthesize sn-glycerol 3-phosphate. Second, the mitochondrial outer membrane enzyme glycerol-3-phosphate acyltransferase esterifies an acyl-group to the sn-1 position of sn-glycerol 3-phosphate to form 1-acyl-sn-glycerol 3-phosphate (lysophosphatidic acid or LPA). The next three steps are localized to the endoplasmic reticulum membrane. The enzyme 1-acyl-sn-glycerol-3-phosphate acyltransferase converts LPA into phosphatidic acid (1,2-diacyl-sn-glycerol 3-phosphate) by esterifying an acyl-group to the sn-2 position of the glycerol backbone. Next, magnesium-dependent phosphatidate phosphatase catalyzes the conversion of phosphatidic acid into diacylglycerol. Last, the enzyme diacylglycerol O-acyltransferase synthesizes triacylglycerol from diacylglycerol and a fatty acyl-CoA.

## Proteins
Glycerol-3-phosphate dehydrogenase [NAD(+)], cytoplasmic (GPD1, Q5EA88); Dihydroxyacetone phosphate acyltransferase (GNPAT, A4IF87); Lipin 1 (LPIN1, E1BPE8); Diacylglycerol O-acyltransferase 1 (DGAT1, Q8MK44); 1-acyl-sn-glycerol-3-phosphate acyltransferase alpha (AGPAT1, Q95JH2)

## Metabolites
Coenzyme A; DG(18:3(9Z,12Z,15Z)/20:0/0:0); Dihydroxyacetone phosphate; Eicosanoyl-CoA; Eicosapentaenoyl-CoA; Glycerol 3-phosphate; Hydrogen Ion; LPA(18:3(9Z,12Z,15Z)/0:0); NAD; NADH; PA(18:3(9Z,12Z,15Z)/20:0); Phosphate; TG(18:3(9Z,12Z,15Z)/20:0/20:5(5Z,8Z,11Z,14Z,17Z)); Water; alpha-Linolenoyl-CoA

## Reactions
1. NADH + Dihydroxyacetone phosphate + Hydrogen Ion => NAD + Glycerol 3-phosphate; catalyst: Glycerol-3-phosphate dehydrogenase [NAD(+)], cytoplasmic (GPD1)
2. alpha-Linolenoyl-CoA + Glycerol 3-phosphate => Coenzyme A + LPA(18:3(9Z,12Z,15Z)/0:0); catalyst: Dihydroxyacetone phosphate acyltransferase (GNPAT)
3. Transport: LPA(18:3(9Z,12Z,15Z)/0:0) [Mitochondrial Outer Membrane] => LPA(18:3(9Z,12Z,15Z)/0:0) [Endoplasmic Reticulum Membrane]
4. Eicosanoyl-CoA + LPA(18:3(9Z,12Z,15Z)/0:0) => Coenzyme A + PA(18:3(9Z,12Z,15Z)/20:0); catalyst: 1-acyl-sn-glycerol-3-phosphate acyltransferase alpha (AGPAT1)
5. Water + PA(18:3(9Z,12Z,15Z)/20:0) => DG(18:3(9Z,12Z,15Z)/20:0/0:0) + Phosphate; catalyst: Lipin 1 (LPIN1)
6. Eicosapentaenoyl-CoA + DG(18:3(9Z,12Z,15Z)/20:0/0:0) => Coenzyme A + TG(18:3(9Z,12Z,15Z)/20:0/20:5(5Z,8Z,11Z,14Z,17Z)); catalyst: Diacylglycerol O-acyltransferase 1 (DGAT1)

## Linked pathways
Glycolysis via Dihydroxyacetone phosphate

## References
PMID 8944226